Pantothenate and CoA biosynthesis in Prevotella nigrescens
Subsystem of 28133.90 (emmamglass/Bacterial_Pathogens_GENRE_Database), a genome-scale metabolic model of Prevotella nigrescens. It holds 10 reactions and 8 genes.
The model file names no subsystems; reactions are grouped by the subsystem or pathway that their identifiers have in BiGG, VMH, KEGG or MetaCyc, so a group may be only a fragment of its pathway.
Identifiers like pit:PIN17_A1404 are KEGG genes, often of other species, which seem to stand in for this genome's matching genes.

1. ATP:pantothenate 4'-phosphotransferase (rxn02128_c), EC 2.7.1.33, 2.7.1.34
   Pantetheine + ATP <=> Phosphopantetheine + ADP + H+  (cytosol)
   Genes: pit:PIN17_A1404

2. Pantetheine-Phosphate Adenylyltransferase (rxn32643_c), EC 2.7.7.3
   ATP + Phosphopantetheine => PPi + Dephospho-CoA  (cytosol)
   Genes: pit:PIN17_A0516

3. Dephospho-Coa Kinase (rxn33067_c), EC 2.7.1.24
   Dephospho-CoA + ATP => CoA + ADP + H+  (cytosol)
   Genes: pit:PIN17_A1131 or pdt:Prede_1602

4. ATP:pantothenate 4'-phosphotransferase (rxn12510_c), EC 2.7.1.33
   PAN + ATP <=> 4-phosphopantothenate + ADP + H+  (cytosol)
   Genes: pit:PIN17_A1404

5. (R)-4'-Phosphopantothenate:L-Cysteine Ligase (rxn09177_c), EC 6.3.2.5
   4-phosphopantothenate + CTP + L-Cysteine => PPi + CMP + 2 H+ + (R)-4'-Phosphopantothenoyl-L-cysteine  (cytosol)
   Genes: pit:PIN17_0441

6. ATP:pantothenate 4'-phosphotransferase (rxn03047_c), EC 2.7.1.33
   N-Pantothenoylcysteine + ATP <=> (R)-4'-Phosphopantothenoyl-L-cysteine + ADP + H+  (cytosol)
   Genes: pit:PIN17_A1404

7. N-[(R)-4'-Phosphopantothenoyl]-L-cysteine carboxy-lyase (rxn02341_c), EC 4.1.1.36
   (R)-4'-Phosphopantothenoyl-L-cysteine + H+ => CO2 + Phosphopantetheine  (cytosol)
   Genes: pit:PIN17_0441

8. CoA:apo-[acyl-carrier-protein] pantetheinephosphotransferase (rxn06023_c), EC 2.7.8.-, 2.7.8.7
   apo-ACP + CoA <=> Adenosine 3-5-bisphosphate + ACP  (cytosol)
   Genes: pit:PIN17_A1598

9. 3-CH3-2-OXOBUTANOATE-OH-CH3-XFER-RXN (rxn30578_c), EC 2.1.2.11
   3-Methyl-2-oxobutanoate + H2O + 5-10-Methylenetetrahydrofolate <=> 2-Dehydropantoate + Tetrahydrofolate  (cytosol)
   Genes: pit:PIN17_0300

10. (R)-Pantoate:NADP+ 2-oxidoreductase (rxn37906_c), EC 1.1.1.169
   Pantoate + NADP <=> NADPH + H+ + 2-Dehydropantoate  (cytosol)
   Genes: sdz:Asd1617_00381